AGORA2 Escherichia coli DEC6E: Tetrahydrobiopterin metabolism
Organism: Escherichia coli DEC6E
3 reactions and 2 genes.

reaction | equation | compartment | EC | gene rule | PMID
DHPR: 6, 7-Dihydropteridine Reductase | 6,7-dihydrobiopterin + H+ + NADH → NAD+ + 5,6,7,8-tetrahydrobiopterin | cytosol | 1.5.1.34 | BB92_RS20450 | -
GTPCI: GTP Cyclohydrolase I | GTP + H2O → 7,8-dihydroneopterin 3-triphosphate(4-) + Formate + H+ | cytosol | 3.5.4.16 | 868164.3.2578_1.peg | -
r0398: NADPH:6, 7-Dihydropteridine Oxidoreductase Ec:1.5.1.34 | 6,7-dihydrobiopterin + H+ + NADPH → NADP+ + 5,6,7,8-tetrahydrobiopterin | cytosol | - | BB92_RS20450 | -

Genes: BB92_RS20450, 868164.3.2578_1.peg